# ABC transporters - Cupriavidus sp. KK10
KEGG pathway cuk02010
Organism: Cupriavidus sp. KK10 (Prokaryotes > Bacteria > Betaproteobacteria > Cupriavidus)
Genes are placed on KEGG's reference pathway by orthology. The organism may not use every step.
Class: Environmental Information Processing > Membrane transport

The ATP-binding cassette (ABC) transporters form one of the largest known protein families, and are widespread in bacteria, archaea, and eukaryotes. They couple ATP hydrolysis to active transport of a wide variety of substrates such as ions, sugars, lipids, sterols, peptides, proteins, and drugs. The structure of a prokaryotic ABC transporter usually consists of three components; typically two integral membrane proteins each having six transmembrane segments, two peripheral proteins that bind and hydrolyze ATP, and a periplasmic (or lipoprotein) substrate-binding protein. Many of the genes for the three components form operons as in fact observed in many bacterial and archaeal genomes. On the other hand, in a typical eukaryotic ABC transporter, the membrane spanning protein and the ATP-binding protein are fused, forming a multi-domain protein with the membrane-spanning domain (MSD) and the nucleotide-binding domain (NBD).

[Interactions and regulation (reference wiring, genes placed by orthology)]
- Sulfate/Thiosulfate is linked to the complex of KB879_23090 [cysA] + cysW + cysT (relation type not given).
- Orthophosphate is linked to the complex of pstB + pstA + pstC + pstS (relation type not given).
- Tungstate is linked to the complex of KB879_27845 [tupC] + KB879_27840 [tupB] + KB879_05070 [tupA] (relation type not given).
- Nitrate/Nitrite/Cyanate is linked to the complex of KB879_02160 [nrtC] + ntrB + KB879_02170 [nrtA] (relation type not given).
- Orthophosphoric monoester is linked to the complex of phnC/KB879_19340 [phnC]/KB879_11420 [phnC] + phnE + phnD/KB879_19345 [phnD]/KB879_11415 [phnD] (relation type not given).
- Lipopolysaccharide is linked to the complex of KB879_26705 [wzt] + KB879_26710 [wzm] (relation type not given).
- Taurine is linked to the complex of KB879_09180 [tauB] + KB879_09185 [tauC] + tauA (relation type not given).
- Alkanesulfonate is linked to the complex of KB879_23115 [ssuB] group (KB879_23115 [ssuB], KB879_23815 [ssuB], KB879_14325 [ssuB], KB879_16365 [ssuB], KB879_16405 [ssuB]) + ssuC group (ssuC, KB879_23810 [ssuC], KB879_14320 [ssuC], KB879_16360 [ssuC], KB879_16395 [ssuC], KB879_16400 [ssuC]) + KB879_23130 [ssuA] group (KB879_23130 [ssuA], KB879_23820 [ssuA], KB879_20105 [ssuA], KB879_09170 [ssuA], KB879_14315 [ssuA], KB879_16370 [ssuA], KB879_16390 [ssuA]) (relation type not given).
- L-Glutamate/L-Aspartate is linked to the complex of KB879_02750 [gltL]/KB879_27370 [gltL] + KB879_02740 [gltJ]/KB879_27360 [gltJ] + gltK/KB879_27365 [gltK] + KB879_02430 [gltI] group (KB879_02430 [gltI], KB879_02735 [gltI], KB879_04135 [gltI], KB879_37550 [gltI], KB879_27355 [gltI]) (relation type not given).
- Lipo-oligosaccharide is linked to the complex of nodI + KB879_24925 [nodJ] (relation type not given).
- Fe3+ is linked to the complex of KB879_18255 [afuC]/KB879_04085 [afuC]/KB879_14815 [afuC] + KB879_18260 [afuB]/KB879_04080 [afuB]/KB879_14820 [afuB] + KB879_18265 [afuA] group (KB879_18265 [afuA], KB879_04070 [afuA], KB879_14810 [afuA], KB879_31020 [afuA]) (relation type not given).
- Molybdate is linked to the complex of KB879_03570 [modC] + modB + modA/KB879_22665 [modA] (relation type not given).
- L-Cystine is linked to the complex of KB879_22175 [tcyC] + KB879_22170 [tcyB]/KB879_04145 [tcyB] + KB879_22165 [tcyA]/KB879_04140 [tcyA] (relation type not given).
- Lipoprotein is linked to the complex of lolD + KB879_05845 [lolC_E_F] (relation type not given).
- Lipopolysaccharide is linked to the complex of lptB + lptG + lptF (relation type not given).
- Heme is linked to the complex of ccmA + ccmB + KB879_08855 [ccmC] (relation type not given).
- Maltose/Maltodextrin is linked to KB879_01185 [msmX] (relation type not given).
- Betaine/Choline/L-Proline is linked to the complex of KB879_14985 [proV] + choW + KB879_14995 [proX] (relation type not given).
- Betaine/Choline/L-Proline is linked to the complex of KB879_04660 [opuA] + KB879_08155 [opuC]/KB879_04645 [opuBD]/KB879_04655 [opuBD] + KB879_04650 [opuC]/KB879_08155 [opuC] (relation type not given).
- Galactose oligosaccharide/Cyclomaltodextrin/Maltodextrin is linked to KB879_01185 [msmX] (relation type not given).
- L-Valine/L-Leucine/L-Isoleucine is linked to the complex of KB879_01155 [livF] group (KB879_01155 [livF], KB879_23180 [livF], KB879_25020 [livF], KB879_19995 [livF], KB879_01515 [livF], KB879_07310 [livF], KB879_07860 [livF], KB879_08750 [livF], KB879_15215 [livF], KB879_15350 [livF], KB879_27540 [livF], KB879_30620 [livF], KB879_30665 [livF], KB879_34155 [livF], KB879_34320 [livF]) + livG group (livG, KB879_30625 [livG], KB879_34325 [livG], KB879_23185 [livG], KB879_19990 [livG], KB879_01160 [livG], KB879_01495 [livG], KB879_07305 [livG], KB879_07855 [livG], KB879_08755 [livG], KB879_15210 [livG], KB879_15345 [livG], KB879_27545 [livG], KB879_30670 [livG], KB879_34150 [livG]) + KB879_23170 [livM] group (KB879_23170 [livM], KB879_25030 [livM], KB879_20005 [livM], KB879_01165 [livM], KB879_01505 [livM], KB879_07300 [livM], KB879_07850 [livM], KB879_08740 [livM], KB879_15340 [livM], KB879_27550 [livM], KB879_30625 [livG], KB879_30650 [livM], KB879_34325 [livG]) + livH group (livH, KB879_23175 [livH], KB879_20000 [livH], KB879_01170 [livH], KB879_01500 [livH], KB879_07295 [livH], KB879_07845 [livH], KB879_08745 [livH], KB879_15200 [livH], KB879_15335 [livH], KB879_27555 [livH], KB879_30630 [livH], KB879_30655 [livH], KB879_34160 [livH], KB879_34330 [livH]) + KB879_23190 [livK] group (KB879_23190 [livK], KB879_25040 [livK], KB879_19980 [livK], KB879_01175 [livK], KB879_01510 [livK], KB879_03290 [livK], KB879_05190 [livK], KB879_07290 [livK], KB879_07840 [livK], KB879_08760 [livK], KB879_09615 [livK], KB879_14960 [livK], KB879_15195 [livK], KB879_15355 [livK], KB879_27220 [livK], KB879_27560 [livK], KB879_30510 [livK], KB879_30635 [livK], KB879_30660 [livK], KB879_34170 [livK], KB879_34335 [livK]) (relation type not given).
- Melibiose/Raffinose/Isomaltotriose is linked to KB879_01185 [msmX] (relation type not given).
- Mannitol/D-Sorbitol is linked to KB879_01185 [msmX] (relation type not given).
- D-Methionine is linked to the complex of KB879_04340 [metN] + KB879_04345 [metI] + KB879_22655 [metQ]/KB879_04350 [metQ]/KB879_16440 [metQ] (relation type not given).
- Urea is linked to the complex of urtE + urtD + urtC + urtB + urtA/KB879_11960 [urtA] (relation type not given).
- Sucrose/Maltose/alpha,alpha-Trehalose is linked to KB879_01185 [msmX] (relation type not given).
- Glutathione is linked to the complex of KB879_22555 [gsiA] + gsiD + gsiC + gsiB (relation type not given).
- Cellobiose is linked to KB879_01185 [msmX] (relation type not given).
- alpha-1,5-L-Arabinobiose/alpha-1,5-L-Arabinotriose/alpha-1,5-L-Arabinotetraose is linked to KB879_01185 [msmX] (relation type not given).
- Chitobiose is linked to KB879_01185 [msmX] (relation type not given).
- Phospholipid is linked to the complex of KB879_00550 [mlaF]/KB879_29450 [mlaF] + mlaE/KB879_00555 [mlaE] + KB879_16185 [mlaC]/KB879_29430 [mlaC] + mlaD/KB879_00545 [mlaD] + KB879_29425 [mlaB] (relation type not given).
- D-Glucose/D-Mannose is linked to KB879_01185 [msmX] (relation type not given).
- Adenosine/Inosine/Uridine is linked to the complex of KB879_02390 [bmpA]/KB879_04620 [bmpA]/KB879_33850 [bmpA] + KB879_04625 [nupC]/KB879_33840 [nupC] + KB879_04635 [nupA]/KB879_33830 [nupA] + KB879_04630 [nupB]/KB879_33845 [nupB] (relation type not given).
- AI-2/D-Ribose/D-Xylose is linked to the complex of KB879_12635 [rbsA] + KB879_12640 [rbsC] + KB879_12645 [rbsB] (relation type not given).
- sn-Glycerol 3-phosphate is linked to the complex of KB879_23540 [ugpC] + ugpE + ugpA + ugpB (relation type not given).
- Glycerol is linked to the complex of KB879_24290 [glpS] + KB879_24275 [glpQ] + KB879_24280 [glpP] + KB879_24265 [glpV] + KB879_24285 [glpT] (relation type not given).

[Genes]
- KB879_23140: sulfate ABC transporter substrate-binding protein [K23163]
- cysT (KB879_23100): sulfate ABC transporter permease subunit CysT [K02046]
- cysW (KB879_23095): sulfate ABC transporter permease subunit CysW [K02047]
- KB879_23090: sulfate ABC transporter ATP-binding protein [K02045; EC 7.3.2.3]
- KB879_05070: substrate-binding domain-containing protein [K05772]
- KB879_27840: ABC transporter permease [K05773]
- KB879_27845: energy-coupling factor ABC transporter ATP-binding protein [K06857; EC 7.3.2.6]
- KB879_02170: ABC transporter substrate-binding protein [K15576]
- ntrB (KB879_02165): nitrate ABC transporter permease [K15577]
- KB879_02160: ABC transporter ATP-binding protein [K15578; EC 7.3.2.4]
- tauA (KB879_09175): taurine ABC transporter substrate-binding protein [K15551]
- KB879_09185: ABC transporter permease subunit [K15552]
- KB879_09180: ATP-binding cassette domain-containing protein [K10831; EC 7.6.2.7]
- KB879_23130: sulfonate ABC transporter substrate-binding protein [K15553]
- KB879_23820: ABC transporter substrate-binding protein [K15553]
- KB879_20105: aliphatic sulfonate ABC transporter substrate-binding protein [K15553]
- KB879_09170: ABC transporter substrate-binding protein [K15553]
- KB879_14315: ABC transporter substrate-binding protein [K15553]
- KB879_16370: ABC transporter substrate-binding protein [K15553]
- KB879_16390: ABC transporter substrate-binding protein [K15553]
- ssuC (KB879_23120): aliphatic sulfonate ABC transporter permease SsuC [K15554]
- KB879_23810: ABC transporter permease [K15554]
- KB879_14320: ABC transporter permease subunit [K15554]
- KB879_16360: ABC transporter permease [K15554]
- KB879_16395: ABC transporter permease [K15554]
- KB879_16400: ABC transporter permease [K15554]
- KB879_23115: ATP-binding cassette domain-containing protein [K15555; EC 7.6.2.14]
- KB879_23815: ABC transporter ATP-binding protein [K15555; EC 7.6.2.14]
- KB879_14325: ABC transporter ATP-binding protein [K15555; EC 7.6.2.14]
- KB879_16365: ABC transporter ATP-binding protein [K15555; EC 7.6.2.14]
- KB879_16405: ABC transporter ATP-binding protein [K15555; EC 7.6.2.14]
- KB879_22665: substrate-binding domain-containing protein [K02020]
- modA (KB879_03580): molybdate ABC transporter substrate-binding protein [K02020]
- modB (KB879_03575): molybdate ABC transporter permease subunit [K02018]
- KB879_03570: ATP-binding cassette domain-containing protein [K02017; EC 7.3.2.5]
- KB879_18265: putative 2-aminoethylphosphonate ABC transporter substrate-binding protein [K02012]
- KB879_04070: Fe(3+) ABC transporter substrate-binding protein [K02012]
- KB879_14810: putative 2-aminoethylphosphonate ABC transporter substrate-binding protein [K02012]
- KB879_31020: ABC transporter substrate-binding protein [K02012]
- KB879_18260: putative 2-aminoethylphosphonate ABC transporter permease subunit [K02011]
- KB879_04080: iron ABC transporter permease [K02011]
- KB879_14820: putative 2-aminoethylphosphonate ABC transporter permease subunit [K02011]
- KB879_18255: putative 2-aminoethylphosphonate ABC transporter ATP-binding protein [K02010; EC 7.2.2.7]
- KB879_04085: ABC transporter ATP-binding protein [K02010; EC 7.2.2.7]
- KB879_14815: putative 2-aminoethylphosphonate ABC transporter ATP-binding protein [K02010; EC 7.2.2.7]
- KB879_14995: glycine betaine ABC transporter substrate-binding protein [K02002]
- choW (KB879_14980): choline ABC transporter permease subunit [K02001]
- KB879_14985: glycine betaine/L-proline ABC transporter ATP-binding protein [K02000; EC 7.6.2.9]
- KB879_04650: glycine/betaine ABC transporter substrate-binding protein [K05845]
- KB879_08155: ABC transporter permease subunit [K05845, K05846]
- KB879_04645: ABC transporter permease [K05846]
- KB879_04655: ABC transporter permease [K05846]
- KB879_04660: ABC transporter ATP-binding protein [K05847; EC 7.6.2.9]
- KB879_01185: ABC transporter ATP-binding protein [K10112; EC 7.5.2.-]
- KB879_16185: ABC transporter substrate-binding protein [K07323]
- KB879_29430: ABC transporter substrate-binding protein [K07323]
- KB879_00545: MCE family protein [K02067]
- mlaD (KB879_29440): outer membrane lipid asymmetry maintenance protein MlaD [K02067]
- KB879_00555: ABC transporter permease [K02066]
- mlaE (KB879_29445): lipid asymmetry maintenance ABC transporter permease subunit MlaE [K02066]
- KB879_29425: STAS domain-containing protein [K07122]
- KB879_00550: ABC transporter ATP-binding protein [K02065]
- KB879_29450: ABC transporter ATP-binding protein [K02065]
- KB879_02390: BMP family ABC transporter substrate-binding protein [K07335]
- KB879_04620: BMP family ABC transporter substrate-binding protein [K07335]
- KB879_33850: BMP family ABC transporter substrate-binding protein [K07335]
- KB879_04630: ABC transporter permease [K23535]
- KB879_33845: ABC transporter permease [K23535]
- KB879_04625: ABC transporter permease [K23536]
- KB879_33840: ABC transporter permease [K23536]
- KB879_04635: ABC transporter ATP-binding protein [K23537]
- KB879_33830: ABC transporter ATP-binding protein [K23537]
- KB879_12645: ABC transporter substrate-binding protein [K10439]
- KB879_12640: ribose ABC transporter permease [K10440]
- KB879_12635: sugar ABC transporter ATP-binding protein [K10441; EC 7.5.2.7]
- KB879_24265: carbohydrate ABC transporter substrate-binding protein [K17321]
- KB879_24280: sugar ABC transporter permease [K17322]
- KB879_24275: carbohydrate ABC transporter permease [K17323]
- KB879_24290: ABC transporter ATP-binding protein [K17324]
- KB879_24285: ABC transporter ATP-binding protein [K17325]
- ugpB (KB879_23555): sn-glycerol-3-phosphate ABC transporter substrate-binding protein UgpB [K05813]
- ugpA (KB879_23550): sn-glycerol-3-phosphate ABC transporter permease UgpA [K05814]
- ugpE (KB879_23545): sn-glycerol-3-phosphate ABC transporter permease UgpE [K05815]
- KB879_23540: sn-glycerol-3-phosphate import ATP-binding protein UgpC [K05816; EC 7.6.2.10]
- pstS (KB879_24120): phosphate ABC transporter substrate-binding protein PstS [K02040]
- pstS (KB879_31550): phosphate ABC transporter substrate-binding protein PstS [K02040]
- pstS (KB879_34675): phosphate ABC transporter substrate-binding protein PstS [K02040]
- pstC (KB879_24115): phosphate ABC transporter permease PstC [K02037]
- pstA (KB879_24110): phosphate ABC transporter permease PstA [K02038]
- pstB (KB879_24105): phosphate ABC transporter ATP-binding protein PstB [K02036; EC 7.3.2.1]
- KB879_19345: putative selenate ABC transporter substrate-binding protein [K02044]
- phnD (KB879_11235): phosphonate ABC transporter substrate-binding protein [K02044]
- KB879_11415: phosphate/phosphite/phosphonate ABC transporter substrate-binding protein [K02044]
- phnE (KB879_11230): phosphonate ABC transporter, permease protein PhnE [K02042]
- phnE (KB879_11425): phosphonate ABC transporter, permease protein PhnE [K02042]
- KB879_19340: ATP-binding cassette domain-containing protein [K02041; EC 7.3.2.2]
- phnC (KB879_11240): phosphonate ABC transporter ATP-binding protein [K02041; EC 7.3.2.2]
- KB879_11420: phosphonate ABC transporter ATP-binding protein [K02041; EC 7.3.2.2]
- KB879_02430: glutamate/aspartate ABC transporter substrate-binding protein [K10001]
- KB879_02735: glutamate/aspartate ABC transporter substrate-binding protein [K10001]
- KB879_04135: glutamate/aspartate ABC transporter substrate-binding protein [K10001]
- KB879_37550: transporter substrate-binding domain-containing protein [K10001]
- KB879_27355: amino acid ABC transporter substrate-binding protein [K10001]
- gltK (KB879_02745): glutamate/aspartate ABC transporter permease GltK [K10002]
- KB879_27365: amino acid ABC transporter permease [K10002]
- KB879_02740: amino acid ABC transporter permease [K10003]
- KB879_27360: amino acid ABC transporter permease [K10003]
- KB879_02750: amino acid ABC transporter ATP-binding protein [K10004; EC 7.4.2.1]
- KB879_27370: amino acid ABC transporter ATP-binding protein [K10004; EC 7.4.2.1]
- KB879_22165: transporter substrate-binding domain-containing protein [K02424]
- KB879_04140: transporter substrate-binding domain-containing protein [K02424]
- KB879_22170: amino acid ABC transporter permease [K10009]
- KB879_04145: amino acid ABC transporter permease [K10009]
- KB879_22175: amino acid ABC transporter ATP-binding protein [K10010; EC 7.4.2.1]
- KB879_23190: substrate-binding domain-containing protein [K01999]
- KB879_25040: branched-chain amino acid ABC transporter substrate-binding protein [K01999]
- KB879_19980: ABC transporter substrate-binding protein [K01999]
- KB879_01175: amino acid ABC transporter substrate-binding protein [K01999]
- KB879_01510: ABC transporter substrate-binding protein [K01999]
- KB879_03290: ABC transporter substrate-binding protein [K01999]
- KB879_05190: branched-chain amino acid ABC transporter substrate-binding protein [K01999]
- KB879_07290: ABC transporter substrate-binding protein [K01999]
- KB879_07840: branched-chain amino acid ABC transporter substrate-binding protein [K01999]
- KB879_08760: ABC transporter substrate-binding protein [K01999]
- KB879_09615: ABC transporter substrate-binding protein [K01999]
- KB879_14960: branched-chain amino acid ABC transporter substrate-binding protein [K01999]
- KB879_15195: branched-chain amino acid ABC transporter substrate-binding protein [K01999]
- KB879_15355: ABC transporter substrate-binding protein [K01999]
- KB879_27220: ABC transporter substrate-binding protein [K01999]
- KB879_27560: branched-chain amino acid ABC transporter substrate-binding protein [K01999]
- KB879_30510: branched-chain amino acid ABC transporter substrate-binding protein [K01999]
- KB879_30635: ABC transporter substrate-binding protein [K01999]
- KB879_30660: ABC transporter substrate-binding protein [K01999]
- KB879_34170: ABC transporter substrate-binding protein [K01999]
- KB879_34335: ABC transporter substrate-binding protein [K01999]
- KB879_23175: branched-chain amino acid ABC transporter permease [K01997]
- livH (KB879_25035): high-affinity branched-chain amino acid ABC transporter permease LivH [K01997]
- KB879_20000: branched-chain amino acid ABC transporter permease [K01997]
- KB879_01170: branched-chain amino acid ABC transporter permease [K01997]
- KB879_01500: branched-chain amino acid ABC transporter permease [K01997]
- KB879_07295: branched-chain amino acid ABC transporter permease [K01997]
- KB879_07845: branched-chain amino acid ABC transporter permease [K01997]
- KB879_08745: branched-chain amino acid ABC transporter permease [K01997]
- KB879_15200: branched-chain amino acid ABC transporter permease [K01997]
- KB879_15335: branched-chain amino acid ABC transporter permease [K01997]
- KB879_27555: branched-chain amino acid ABC transporter permease [K01997]
- KB879_30630: branched-chain amino acid ABC transporter permease [K01997]
- KB879_30655: branched-chain amino acid ABC transporter permease [K01997]
- KB879_34160: branched-chain amino acid ABC transporter permease [K01997]
- KB879_34330: branched-chain amino acid ABC transporter permease [K01997]
- KB879_23170: branched-chain amino acid ABC transporter permease [K01998]
- KB879_25030: high-affinity branched-chain amino acid ABC transporter permease LivM [K01998]
- KB879_20005: branched-chain amino acid ABC transporter permease [K01998]
- KB879_01165: branched-chain amino acid ABC transporter permease [K01998]
- KB879_01505: branched-chain amino acid ABC transporter permease [K01998]
- KB879_07300: branched-chain amino acid ABC transporter permease [K01998]
- KB879_07850: branched-chain amino acid ABC transporter permease [K01998]
- KB879_08740: branched-chain amino acid ABC transporter permease [K01998]
- KB879_15340: branched-chain amino acid ABC transporter permease [K01998]
- KB879_27550: ABC transporter ATP-binding protein [K01998]
- KB879_30625: branched-chain amino acid ABC transporter ATP-binding protein/permease [K01995, K01998]
- KB879_30650: branched-chain amino acid ABC transporter permease [K01998]
- KB879_34325: branched-chain amino acid ABC transporter ATP-binding protein/permease [K01995, K01998]
- KB879_23185: ABC transporter ATP-binding protein [K01995]
- livG (KB879_25025): high-affinity branched-chain amino acid ABC transporter ATP-binding protein LivG [K01995]
- KB879_19990: ABC transporter ATP-binding protein [K01995]
- KB879_01160: ABC transporter ATP-binding protein [K01995]
- KB879_01495: ABC transporter ATP-binding protein [K01995]
- KB879_07305: ABC transporter ATP-binding protein [K01995]
- KB879_07855: ABC transporter ATP-binding protein [K01995]
- KB879_08755: ABC transporter ATP-binding protein [K01995]
- KB879_15210: ABC transporter ATP-binding protein [K01995]
- KB879_15345: ABC transporter ATP-binding protein [K01995]
- KB879_27545: ABC transporter ATP-binding protein [K01995]
- KB879_30670: ABC transporter ATP-binding protein [K01995]
- KB879_34150: ABC transporter ATP-binding protein [K01995]
- KB879_01155: ABC transporter ATP-binding protein [K01996]
- KB879_23180: ABC transporter ATP-binding protein [K01996]
- KB879_25020: ABC transporter ATP-binding protein [K01996]
- KB879_19995: ABC transporter ATP-binding protein [K01996]
- KB879_01515: ABC transporter ATP-binding protein [K01996]
- KB879_07310: ABC transporter ATP-binding protein [K01996]
- KB879_07860: ABC transporter ATP-binding protein [K01996]
- KB879_08750: ABC transporter ATP-binding protein [K01996]
- KB879_15215: ABC transporter ATP-binding protein [K01996]
- KB879_15350: ABC transporter ATP-binding protein [K01996]
- KB879_27540: ABC transporter ATP-binding protein [K01996]
- KB879_30620: ABC transporter ATP-binding protein [K01996]
- KB879_30665: ABC transporter ATP-binding protein [K01996]
- KB879_34155: ABC transporter ATP-binding protein [K01996]
- KB879_34320: ABC transporter ATP-binding protein [K01996]
- KB879_22655: MetQ/NlpA family ABC transporter substrate-binding protein [K02073]
- KB879_04350: MetQ/NlpA family ABC transporter substrate-binding protein [K02073]
- KB879_16440: hypothetical protein [K02073]
- KB879_04345: ABC transporter permease [K02072]
- KB879_04340: methionine ABC transporter ATP-binding protein [K02071]
- urtA (KB879_05350): urea ABC transporter substrate-binding protein [K11959]
- KB879_11960: substrate-binding protein [K11959]
- urtB (KB879_05355): urea ABC transporter permease subunit UrtB [K11960]
- urtC (KB879_05360): urea ABC transporter permease subunit UrtC [K11961]
- urtD (KB879_05365): urea ABC transporter ATP-binding protein UrtD [K11962]
- urtE (KB879_05370): urea ABC transporter ATP-binding subunit UrtE [K11963]
- gsiB (KB879_22550): glutathione ABC transporter substrate-binding protein GsiB [K13889]
- gsiC (KB879_22545): glutathione ABC transporter permease GsiC [K13890]
- gsiD (KB879_22540): glutathione ABC transporter permease GsiD [K13891]
- KB879_22555: dipeptide ABC transporter ATP-binding protein [K13892]
- KB879_23975: ABC transporter substrate-binding protein [K13893]
- yejB (KB879_23970): microcin C ABC transporter permease YejB [K13894]
- KB879_23965: ABC transporter permease [K13895]
- KB879_23960: ABC transporter ATP-binding protein [K13896]
- KB879_26710: ABC transporter permease [K09690]
- KB879_26705: ABC transporter ATP-binding protein [K09691; EC 7.5.2.14]
- KB879_24925: ABC transporter permease [K09694]
- nodI (KB879_24920): nodulation factor ABC transporter ATP-binding protein NodI [K09695]
- KB879_05845: lipoprotein-releasing ABC transporter permease subunit [K09808]
- lolD (KB879_05850): lipoprotein-releasing ABC transporter ATP-binding protein LolD [K09810; EC 7.6.2.-]
- ccmD (KB879_08850): heme exporter protein CcmD [K02196]
- KB879_08855: heme ABC transporter permease [K02195]
- ccmB (KB879_08860): heme exporter protein CcmB [K02194]
- ccmA (KB879_08865): cytochrome c biogenesis heme-transporting ATPase CcmA [K02193; EC 7.6.2.5]
- lptF (KB879_27160): LPS export ABC transporter permease LptF [K07091]
- lptG (KB879_27165): LPS export ABC transporter permease LptG [K11720]
- lptB (KB879_02310): LPS export ABC transporter ATP-binding protein [K06861; EC 7.5.2.5]
- msbA (KB879_04460): lipid A export permease/ATP-binding protein MsbA [K11085; EC 7.5.2.6]
- KB879_25365: peptidase domain-containing ABC transporter [K11004]
- KB879_02705: ABC transporter ATP-binding protein/permease [K24821]
- KB879_25250: ABC transporter ATP-binding protein [K18893]
- KB879_20930: type I secretion system permease/ATPase [K12541]
- KB879_22810: ABC transporter ATP-binding protein/permease [K02471]
- KB879_02585: ABC transporter ATP-binding protein/permease [K02471]

[Compounds on the reference map, across all species]
Orthophosphate; L-Glutamate; D-Glucose; Heme; Manganese; Glycine; Zinc cation; L-Alanine; L-Lysine; L-Aspartate; Glutathione; Sulfate; L-Arginine; L-Glutamine; L-Serine; Copper; L-Ornithine; L-Phenylalanine; Urea; Nitrite; Sucrose; sn-Glycerol 3-phosphate; D-Fructose; Oligopeptide; Dipeptide; Choline; Glycerol; Biotin; D-Ribose; L-Leucine; Putrescine; L-Histidine; myo-Inositol; N-Acetyl-D-glucosamine; L-Proline; L-Amino acid; D-Mannose; Cobalt ion; D-Xylose; L-Valine; Cellobiose; L-Threonine; Maltose; Adenosine; Lactose; Nitrate; Taurine; Riboflavin; L-Arabinose; HCO3-; Nickel; Inosine; Uridine; Spermidine; Thiosulfate; Deoxyguanosine; D-Galacturonate; Lipopolysaccharide; Thiamine; Xylitol; Guanosine; Mannitol; L-Isoleucine; 5-Aminolevulinate; Pectate; Cytidine; Carnitine; L-Cystine; Raffinose; Erythritol; Deoxyuridine; Deoxyadenosine; Betaine; D-Sorbitol; D-Methionine; Phospholipid; Deoxycytidine; Choline sulfate; Cyclomaltodextrin; alpha,alpha-Trehalose; Orthophosphoric monoester; Hydroxyproline; Inositol 1-phosphate; 4-Trimethylammoniobutanoate; 4-Amino-5-hydroxymethyl-2-methylpyrimidine; Sodium cation; Cyanate; D-Allose; Phthalate; Xylobiose; Bacitracin; Chitobiose; Nopaline; D-Rhamnose; Xanthosine; Lipoprotein; Maltotriose; Maltodextrin; Oleandomycin; Isomaltotriose; Digalacturonate; 2-Aminoethylphosphonate; Galactose oligosaccharide; Methyl beta-D-galactoside; (E)-4-(Trimethylammonio)but-2-enoate; Octopine; Ciprofloxacin; Melibiose; Deoxyinosine; Vitamin B12; Fe(III)hydroxamate; Fe(III)dicitrate; Fe-enterobactin; Molybdate; Norfloxacin; Capsular polysaccharide; Lipo-oligosaccharide; Teichoic acid; Hemine; Sparfloxacin; Moxifloxacin; Polymyxin B; Colistin sulfate; Fe2+; Fe3+; Alkanesulfonate; Coelichelin; AI-2; Mannopine; Nickel(2+); N-Formyl-4-amino-5-aminomethyl-2-methylpyrimidine; alpha-1,5-L-Arabinobiose; alpha-1,5-L-Arabinotriose; alpha-1,5-L-Arabinotetraose; Aldotetraouronic acid; Tungstate; D-Galactofuranose; S-Methyl-L-cysteine; Maltotetraose
